# Sulfur cycle - Pectobacterium odoriferum
KEGG pathway pcv01320
Organism: Pectobacterium odoriferum (Prokaryotes > Bacteria > Enterobacteria > Pectobacterium)
Projected from a reference pathway through KEGG orthologs, so not all of it need apply to this organism.
Class: Pathway map

[Assimilatory sulfate reduction, sulfate => H2S (module M00176, partly present)]
(1) Sulfate => Adenylyl sulfate. ATP + Sulfate <=> Diphosphate + Adenylyl sulfate (R00529, EC 2.7.7.4). Catalysed by sulfate adenylyltransferase subunit 1: cysN (BCS7_16955); sulfate adenylyltransferase subunit 2: BCS7_16960.
(2) Adenylyl sulfate => 3'-Phosphoadenylyl sulfate. ATP + Adenylyl sulfate <=> ADP + 3'-Phosphoadenylyl sulfate (R00509, EC 2.7.1.25). Catalysed by adenylylsulfate kinase: BCS7_16950.
(3) 3'-Phosphoadenylyl sulfate => Sulfite. Thioredoxin + 3'-Phosphoadenylyl sulfate <=> Thioredoxin disulfide + Sulfite + Adenosine 3',5'-bisphosphate (R02021, EC 1.8.4.8). Catalysed by phosphoadenosine phosphosulfate reductase: BCS7_16985.
(4) Sulfite => Hydrogen sulfide. Hydrogen sulfide + 3 NADP+ + 3 H2O <=> Sulfite + 3 NADPH + 3 H+ (R00858, EC 1.8.1.2). Catalysed by sulfite reductase (NADPH) hemoprotein beta-component: BCS7_16665, BCS7_16990.

[Further reactions]
  Hydrogen sulfide => L-Cysteine. O-Acetyl-L-serine + Hydrogen sulfide <=> L-Cysteine + Acetate (R00897, EC 2.5.1.47). Catalysed by cysteine synthase: BCS7_03955.

[Modules complete in this genome]
  Cysteine biosynthesis, serine => cysteine (M00021)
